Halo_GEM_v2 (Halo-GEM): Reactions with no subsystem (part 1 of 4)
Organism: an organism that the file does not name
610 reactions and 532 genes.

1. haloacid dehalogenase;S-2-haloacid dehalogenase (2-HALOACID-DEHALOGENASE-RXN), EC 3.8.1.10, 3.8.1.2
   H2O + S-2-Haloacids => (R)-2-Hydroxyacid + Halide + H+  (cytosol)
   Genes: TD01GL002966

2. 23S rRNA (cytidine1920-2'-O)-methyltransferase (RXN-12463), EC 2.1.1.226
   23S-rRNA-cytidine-1920 + S-Adenosyl-L-methionine => 23S-rRNA-2-O-methylcytidine1920 + S-Adenosyl-L-homocysteine + H+  (cytosol)
   Genes: TD01GL001209

3. tRNA (N6-dimethylallyladenosine):sulfur-donor,S-adenosyl-L-methionine C2-methylthiotransferase (R10645), EC 2.8.4.3
   tRNA containing 6-isopentenyladenosine + Sulfur donor + 2 S-Adenosyl-L-methionine <=> S-Adenosyl-L-homocysteine + 2-Methylthio-N6-dimethylallyladenine in tRNA + 5'-Deoxyadenosine + L-Methionine  (cytosol)
   Genes: TD01GL001176

4. R10647, EC 2.8.4.3
   2-Thio-N6-dimethylallyladenine in tRNA + S-Adenosyl-L-methionine <=> S-Adenosyl-L-homocysteine + 2-Methylthio-N6-dimethylallyladenine in tRNA  (cytosol)
   Genes: TD01GL001176

5. S-adenosyl-L-methionine:[protein]-L-glutamine (N5-glutamine)-methyltransferase (R10806), EC 2.1.1.297, 2.1.1.298
   Protein glutamine + S-Adenosyl-L-methionine <=> S-Adenosyl-L-homocysteine + Protein N5-methyl-L-glutamine  (cytosol)
   Genes: TD01GL001190 or TD01GL001166

6. S-adenosyl-L-methionine:protoheme C-methyltransferase (anaerobilin-producing) (R11700), EC 2.1.1.342
   2 Reduced flavodoxin + Protoheme + 2 S-Adenosyl-L-methionine <=> S-Adenosyl-L-homocysteine + 2 Oxidized flavodoxin + Anaerobilin + 5'-Deoxyadenosine + Fe2+ + L-Methionine  (cytosol)
   Genes: TD01GL003810

7. R10646, EC 2.8.4.3
   tRNA containing 6-isopentenyladenosine + Sulfur donor + S-Adenosyl-L-methionine <=> 2-Thio-N6-dimethylallyladenine in tRNA + 5'-Deoxyadenosine + L-Methionine  (cytosol)
   Genes: TD01GL001176

8. methionine racemase (METHIONINE-RACEMASE-RXN), EC 5.1.1.2
   L-Methionine <=> D-Methionine  (cytosol)
   Genes: TD01GL002444

9. Protein_synthesis
   0.295792 L-Arginine + 0.241055 L-Asparagine + 0.09158 L-Cysteine + 0.26316 L-Glutamine + 0.26316 L-Glutamate + 0.612638 Glycine + 0.094738 L-Histidine + 0.290529 L-Isoleucine + 0.513689 L-Alanine + 0.241055 L-Aspartate + 0.450531 L-Leucine + 0.343161 L-Lysine + 0.153686 L-Methionine + 0.185265 L-Phenylalanine + 0.221055 L-Proline + 0.215792 L-Serine + 0.253687 L-Threonine + 0.056843 L-Tryptophan + 0.137896 L-Tyrosine + 0.423162 L-Valine => protein  (cytosol)

10. Biomass_v1
   0.000223 10-Formyltetrahydrofolate [cytosol] + 0.000223 2-Octaprenyl-6-hydroxyphenol [cytosol] + 2.6e-05 [2Fe-2S] iron-sulfur cluster [cytosol] + 75.3772 ATP [cytosol] + 2e-06 Biotin [cytosol] + 0.000576 CoA [cytosol] + 70.0288 H2O [cytosol] + 0.00026 [4Fe-4S] iron-sulfur cluster [cytosol] + 5.5e-05 Undecaprenyl diphosphate [cytosol] + 0.013894 Two disacharide linked murein units, pentapeptide crosslinked tetrapeptide (A2pm->D-ala) (middle of chain) [periplasm] + 0.000223 FAD [cytosol] + 0.000223 5,10-Methylenetetrahydrofolate [cytosol] + 0.000447 NADP+ [cytosol] + 0.001831 NAD+ [cytosol] + 0.000223 Protoheme [cytosol] + 0.000223 Pyridoxal 5'-phosphate [cytosol] + 0.000223 Riboflavin [cytosol] + 0.000223 S-Adenosyl-L-methionine [cytosol] + 0.000223 Siroheme [cytosol] + 9.8e-05 Succinyl-CoA [cytosol] + 0.000223 5,6,7,8-Tetrahydrofolate [cytosol] + 0.000223 Thiamine diphosphate [cytosol] + DNA [cytosol] + ions [cytosol] + Lipids c [cytosol] + protein [cytosol] + RNA c [cytosol] => 75.3772 ADP [cytosol] + 75.3732 Phosphate [cytosol] + 0.773903 Diphosphate [cytosol] + 75.3772 H+ [cytosol]

11. protoheme,hydrogen-donor:oxygen oxidoreductase (beta-methene-oxidizing, hydroxylating) (R10510), EC 1.14.99.48
   5 Reduced acceptor + 4 O2 + Protoheme <=> 5 Acceptor + 15-Oxo-beta-bilirubin + 4 H2O + Fe2+ + formaldehyde  (cytosol)
   Genes: TD01GL002874 or TD01GL000847

12. R11865, EC 4.4.1.36
   Reduced acceptor + 2-(Hydroxysulfanyl)hercynine <=> Acceptor + H2O + ergothioneine  (cytosol)

13. ions_pool
   0.013013 Ammonium + 0.005205 Calcium + 0.005205 Chloride + 2.5e-05 Co2+ + 7e-06 Molybdate + 0.000709 Copper + 0.006715 Fe2+ + 0.007808 Iron (Fe3+) + 0.004338 Sulfate + 0.195193 Potassium + 0.008675 Magnesium + 0.000691 Manganese + 0.000323 Nickel + 0.000341 Zinc => ions  (cytosol)

14. dimethylamine dehydrogenase (1.5.8.1-RXN), EC 1.5.8.1
   H2O + dimethylamine + ETF-Oxidized + H+ <=> ETF-Reduced + formaldehyde + methylamine  (cytosol)
   Genes: TD01GL000412

15. electron transfer flavoprotein-ubiquinone oxidoreductase (RXN66-550), EC 1.5.5.1
   ETF-Reduced + UQ => ETF-Oxidized + H+ + UQH2  (cytosol)
   Genes: TD01GL002256

16. acyl-CoA dehydrogenase (RXN-17796)
   (5Z)-dodecenoyl-CoA + ETF-Oxidized + H+ => (2E,5Z)-dodecenoyl-CoA + ETF-Reduced  (cytosol)
   Genes: TD01GL002124

17. trimethylamine dehydrogenase (1.5.8.2-RXN), EC 1.5.8.2
   H2O + ETF-Oxidized + H+ + Trimethylamine <=> dimethylamine + ETF-Reduced + formaldehyde  (cytosol)
   Genes: TD01GL000412

18. acyl-CoA dehydrogenase (RXN-17788)
   palmitoleoyl-CoA + ETF-Oxidized + H+ => (2E,9Z)-hexadecenoyl-CoA + ETF-Reduced  (cytosol)
   Genes: TD01GL002124

19. acyl-CoA dehydrogenase (RXN-17784)
   cis-vaccenoyl-CoA + ETF-Oxidized + H+ => (2E,11Z)-octadecenoyl-CoA + ETF-Reduced  (cytosol)
   Genes: TD01GL002124

20. acyl-CoA dehydrogenase (RXN-17792)
   (7Z)-tetradecenoyl-CoA + ETF-Oxidized + H+ => (2E,7Z)-tetradecenoyl-CoA + ETF-Reduced  (cytosol)
   Genes: TD01GL002124

21. long-chain-acyl-CoA dehydrogenase (LONG-CHAIN-ACYL-COA-DEHYDROGENASE-RXN), EC 1.3.8.8
   ETF-Oxidized + Saturated-Fatty-Acyl-CoA + H+ => ETF-Reduced + trans-2,3-dehydroacyl-CoA  (cytosol)
   Genes: TD01GL001317

22. short-chain acyl-CoA dehydrogenase (RXN-13449), EC 1.3.8.1
   ETF-Oxidized + H+ + Saturated-Fatty-Acyl-CoA => ETF-Reduced + trans-2,3-dehydroacyl-CoA  (cytosol)
   Genes: TD01GL002195

23. glutaryl-CoA dehydrogenase (GLUTARYL-COA-DEHYDROGENASE-RXN), EC 1.3.8.6
   ETF-Oxidized + glutaryl-CoA + 2 H+ => CO2 + Crotonoyl-CoA + ETF-Reduced  (cytosol)
   Genes: TD01GL000715

24. rxn03874 (R05595), EC 4.2.1.17
   H2O + Crotonoyl-CoA <=> 3-Hydroxybutanoyl-CoA  (cytosol)
   Genes: TD01GL003625 or TD01GL002194 or TD01GL003529 or TD01GL000569

25. (S)-3-Hydroxybutanoyl-CoA:NADP+ oxidoreductase (R05576), EC 1.1.1.157
   3-Hydroxybutanoyl-CoA + NADP+ <=> Acetoacetyl-CoA + NADPH + H+  (cytosol)
   Genes: TD01GL003531 or TD01GL000991

26. (S)-3-Hydroxybutanoyl-CoA:NADP+ oxidoreductase (3-HYDROXYBUTYRYL-COA-DEHYDROGENASE-RXN), EC 1.1.1.157
   Acetoacetyl-CoA + NADPH + H+ => NADP+ + (S)-3-Hydroxybutanoyl-CoA  (cytosol)
   Genes: TD01GL003531 or TD01GL000991

27. 3-hydroxyacyl-CoA epimerase (5.1.2.3-RXN), EC 5.1.2.3
   (S)-3-Hydroxybutanoyl-CoA <=> (3R)-3-hydroxybutanoyl-CoA  (cytosol)
   Genes: TD01GL001327

28. lauroyl-CoA dehydrogenase (RXN-14262), EC 1.3.8.7
   ETF-Oxidized + Dodecanoyl-CoA (n-C12:0CoA) + H+ => Trans-Dodec-2-enoyl-CoA + ETF-Reduced  (cytosol)
   Genes: TD01GL001317 or TD01GL002195 or TD01GL002124

29. tRNA m7G46 methyltransferase (TRNA-GUANINE-N7--METHYLTRANSFERASE-RXN), EC 2.1.1.33
   Guanine46-in-tRNA + S-Adenosyl-L-methionine => S-Adenosyl-L-homocysteine + an N7-methylguanine46 in tRNA  (cytosol)
   Genes: TD01GL003671

30. isobutyraldehyde reductase (RXN0-7119)
   isobutanal + NADPH + H+ => isobutanol + NADP+  (cytosol)
   Genes: TD01GL002741

31. 23S rRNA pseudouridine955/2504/2580 synthase (RXN-11838), EC 5.4.99.24
   23S-rRNA-uridine955-2504-2580 => 23S-rRNA-pseudouridine955-2504-2580  (cytosol)
   Genes: TD01GL002275

32. purine nucleoside phosphorylase;purine-nucleoside:phosphate ribosyltransferase (PNP-RXN), EC 2.4.2.1
   phosphate + Purine-Ribonucleosides <=> Purine-Bases + Alpha-D-Ribose 1-phosphate  (cytosol)
   Genes: TD01GL000923

33. acetylpolyamine amidohydrolase (ACETYLPUTRESCINE-DEACETYLASE-RXN), EC 3.5.1.62
   H2O + N-acetylputrescine => Acetate + Putrescine  (cytosol)
   Genes: TD01GL000682 or TD01GL000681 or TD01GL001329

34. O3-acetyl-L-serine:thiosulfate 2-amino-2-carboxyethyltransferase (reducing, L-cysteine-forming); (R04859), EC 2.5.1.47, 2.5.1.49
   O-Acetyl-L-serine + Thioredoxin + H+ + Thiosulfate <=> Acetate + Thioredoxin disulfide + L-Cysteine + Sulfite  (cytosol)
   Genes: TD01GL003474

35. acetate:cation symporter (RXN0-1981)
   Acetate [periplasm] + Sodium [periplasm] <=> Acetate [cytosol] + Sodium [cytosol]
   Genes: TD01GL003050

36. L-cysteine desulfurase;cysteine desulfurtrase (RXN-12588), EC 2.8.1.7
   L-Cysteine + Unsulfurated-Sulfur-Acceptors => L-Alanine + S-sulfanyl-[sulfur acceptor]  (cytosol)
   Genes: TD01GL000663 or TD01GL001339

37. L-alanine-(S)-methylmalonate semialdehyde aminotransferase (RXN-14265)
   (S)-methylmalonate-semialdehyde + L-Alanine <=> (S)-3-amino-2-methylpropanoate + Pyruvate  (cytosol)
   Genes: TD01GL000876 or TD01GL000279 or TD01GL003364

38. 2-keto-4-hydroxyglutarate aldolase (RXN-13990), EC 4.1.3.42
   (4S)-4-hydroxy-2-oxoglutarate <=> Glyoxylate + Pyruvate  (cytosol)
   Genes: TD01GL001439

39. tRNA containing 5-carboxymethylaminomethyl-2-thiouridine:oxygen oxidoreductase (R08702), EC 1.5.3.-
   tRNA containing 5-carboxymethylaminomethyl-2-thiouridine + H2O + O2 <=> tRNA containing 5-aminomethyl-2-thiouridine + Glyoxylate + Hydrogen peroxide  (cytosol)
   Genes: TD01GL000762

40. RXN-13329 (R10245), EC 1.4.3.19
   Iminoglycine + H2O <=> Ammonium + Glyoxylate  (cytosol)

41. pyruvate:thiamin diphosphate acetaldehydetransferase (decarboxylating) (RXN-12583)
   H+ + Pyruvate + Thiamine diphosphate => 2-(alpha-hydroxyethyl)thiamine diphosphate + CO2  (cytosol)
   Genes: TD01GL003202 or TD01GL003203 or TD01GL003063 or TD01GL001381

42. 2-(alpha-hydroxyethyl)-TPP:[dihydrolipoyllysine-residue acetyltransferase]-lipoyllysine acetyltransferase (RXN-12508)
   2-(alpha-hydroxyethyl)thiamine diphosphate + Pyruvate-dehydrogenase-lipoate => Pyruvate-dehydrogenase-acetylDHlipoyl + Thiamine diphosphate  (cytosol)
   Genes: TD01GL003063 or TD01GL001381

43. (S)-2-Acetolactate pyruvate-lyase (carboxylating) (RXN-14037)
   (S)-2-Acetolactate + Thiamine diphosphate <=> 2-(alpha-hydroxyethyl)thiamine diphosphate + Pyruvate  (cytosol)
   Genes: TD01GL003202 or TD01GL003203

44. rxn01203 (RXN-14146)
   2,4-dihydroxyhept-2-enedioate <=> Pyruvate + Succinic semialdehyde  (cytosol)
   Genes: TD01GL002088

45. rxn02346 (4.1.2.20-RXN), EC 4.1.2.20
   (2S,3S)-2,3-dihydroxy-5-oxohexanedioate <=> Pyruvate + 2-Hydroxy-3-oxopropanoate  (cytosol)
   Genes: TD01GL002088

46. 2-Acetolactate pyruvate-lyase (carboxylating) (R03050), EC 2.2.1.6
   2-Acetolactate + Thiamine diphosphate <=> 2-(alpha-Hydroxyethyl)thiamine diphosphate + Pyruvate  (cytosol)
   Genes: TD01GL003202 or TD01GL003203

47. (S)-2-Aceto-2-hydroxybutanoate pyruvate-lyase (carboxylating) (R04673), EC 2.2.1.6
   2-Oxobutanoate + 2-(alpha-Hydroxyethyl)thiamine diphosphate <=> (S)-2-Aceto-2-hydroxybutanoate + Thiamine diphosphate  (cytosol)
   Genes: TD01GL003202 or TD01GL003203

48. 2-aceto-2-hydroxy-butanoate (RXN-14106), EC 5.4.99.3
   (S)-2-Aceto-2-hydroxybutanoate <=> (R)-3-hydroxy-3-methyl-2-oxopentanoate  (cytosol)
   Genes: TD01GL003199

49. 2-iminopropanoate aminohydrolase (R11099), EC 3.5.99.10, 4.3.1.17
   H2O + 2-iminopropanoate <=> Ammonium + Pyruvate  (cytosol)

50. L-cysteine:sulfur-acceptor sulfurtransferase (R11528), EC 2.8.1.7
   [Protein]-L-cysteine + L-Cysteine <=> [Protein]-S-sulfanyl-L-cysteine + L-Alanine  (cytosol)
   Genes: TD01GL000663 or TD01GL001339

51. S-sulfanyl-[cysteine desulfurase]:[acceptor protein cysteine] sulfurtransferase;[cysteine desulfurase]-S-sulfanylcysteine:[acceptor protein]-cysteine sulfurtransferase (RXN-12587)
   C15812 + Unsulfurated-Sulfur-Acceptors <=> -Cys- + S-sulfanyl-[sulfur acceptor]  (cytosol)
   Genes: TD01GL000663

52. isopentenyl-adenosine tRNA methylthiolase (RXN0-5063), EC 2.8.4.3
   2-methylthio-N-dimethylallyladenosine37 in tRNA + A(H2) + 2 S-Adenosyl-L-methionine + S-sulfanyl-[sulfur acceptor] => S-Adenosyl-L-homocysteine + an oxidized electron carrier + 5'-Deoxyadenosine + 2-methylsulfanyl-N6-dimethylallyladenosine37 in tRNA + L-Methionine + 2 H+ + Unsulfurated-Sulfur-Acceptors  (cytosol)
   Genes: TD01GL001176

53. aldose sugar dehydrogenase (RXN0-6371)
   an oxidized electron carrier + Aldoses + H2O => Aldonic-Acids + A(H2) + H+  (cytosol)
   Genes: TD01GL002884

54. selenate reductase (RXN0-2101), EC 1.97.1.9
   A(H2) + Selenate => an oxidized electron carrier + H2O + Selenite  (cytosol)
   Genes: TD01GL003329

55. heptadecanoyl-[acp] elongase/decarboxylase (RXN-13259)
   A(H2) + Heptadecanoyl-ACPs + Malonyl CoA + H+ <=> Acyl carrier protein + an oxidized electron carrier + 2 CO2 + CoA + 1-octadecene  (cytosol)
   Genes: TD01GL001163

56. acyl-ACP synthetase (RXN0-5513)
   Acyl carrier protein + ATP + CPD66-39 => AMP + Diphosphate + Saturated-Fatty-Acyl-ACPs  (cytosol)
   Genes: TD01GL000828

57. octanoul-ACP synthetase (RXN-5741), EC 6.2.1.47
   Acyl carrier protein + ATP + Octanoate (n-C8:0) => AMP + Octanoyl-ACP + Diphosphate  (cytosol)
   Genes: TD01GL000828

58. 2-acylglycerophosphoethanolamine acyltransferase (ACYLGPEACYLTRANS-RXN), EC 2.3.1.40
   2-ACYL-GPE + Acyl-[acyl-carrier protein] <=> Acyl carrier protein + L-1-PHOSPHATIDYL-ETHANOLAMINE  (cytosol)
   Genes: TD01GL000828

59. phosphatidylglycerol synthase (RXN0-7272)
   Glycerol + L-1-PHOSPHATIDYL-ETHANOLAMINE => Ethanolamine + L-1-PHOSPHATIDYL-GLYCEROL  (cytosol)
   Genes: TD01GL003058 or TD01GL001889

60. lipid kinase (RXN0-5223)
   ATP + L-1-PHOSPHATIDYL-GLYCEROL => ADP + 1-(3-sn-phosphatidyl)-sn-glycerol 3-phosphate + H+  (cytosol)
   Genes: TD01GL002367

61. phosphoglycerol transferase (PGLYCEROLTRANSI-RXN), EC 2.7.8.20
   L-1-PHOSPHATIDYL-GLYCEROL + MDO-D-Glucoses <=> CPD-16400 + 1,2-Diacyl-sn-glycerol + H+  (cytosol)
   Genes: TD01GL000011

62. phospholipase A1 (RXN0-6952), EC 3.1.1.32
   H2O + L-1-PHOSPHATIDYL-ETHANOLAMINE => 2-ACYL-GPE + Fatty-Acids + H+  (cytosol)
   Genes: TD01GL001207

63. 2-acyl lysophospholipase;2-acyl-lysophospholipase (RXN-19311)
   2-ACYL-GPE + H2O => Carboxylates + Sn-Glycero-3-phosphoethanolamine + H+  (cytosol)
   Genes: TD01GL001207

64. apolipoprotein N-acyltransferase (RXN-19774), EC 2.3.1.269
   Diacylglycerol-Prolipoproteins + L-1-PHOSPHATIDYL-ETHANOLAMINE => 2-ACYL-GPE + H+ + N-acyl-(S-1,2-diacyl-sn-glyceryl)-L-cysteine residue  (cytosol)
   Genes: TD01GL001172

65. phospholipase A2;phosphatidylethanolamine sn-2 acylhydrolase (RXN0-6725), EC 3.1.1.4
   H2O + L-1-PHOSPHATIDYL-ETHANOLAMINE => 2-LYSOPHOSPHATIDYLETHANOLAMINES + Fatty-Acids + H+  (cytosol)
   Genes: TD01GL001207

66. 1-acyl-lysophospholipase;1-acyl lysophospholipase (RXN-19312), EC 3.1.1.5
   2-LYSOPHOSPHATIDYLETHANOLAMINES + H2O => Carboxylates + Sn-Glycero-3-phosphoethanolamine + H+  (cytosol)
   Genes: TD01GL001207

67. D-2-hydroxyglutarate dehydrogenase (RXN-14932), EC 1.1.99.39
   an oxidized electron carrier + (R)-2-hydroxyglutarate => 2-Oxoglutarate + A(H2)  (cytosol)
   Genes: TD01GL000685

68. protein-arginine oxygenase (RXN0-7090), EC 1.14.11.47
   2-Oxoglutarate + 50S-Ribosomal-subunit-protein-L16-Arg + O2 => (3R)-3-hydroxy-L-arginine residue + CO2 + Succinate  (cytosol)
   Genes: TD01GL001101

69. O-succinyl-L-homoserine sulfhydrylase (RXN-9384), EC 2.5.1.48
   hydrogen sulfide + O-Succinyl-L-homoserine <=> L-Homocysteine + H+ + Succinate  (cytosol)
   Genes: TD01GL001641

70. succinatemdashcitramalate CoA-transferase (2.8.3.7-RXN), EC 2.8.3.22
   (S)-citramalate + Succinyl-CoA <=> (3S)-citramalyl-CoA + Succinate  (cytosol)
   Genes: TD01GL003287

71. succinyl-CoA:(R)-citramalate CoA-transferase (R10640), EC 2.8.3.20
   (R)-citramalate + Succinyl-CoA <=> (3R)-Citramalyl-CoA + Succinate  (cytosol)
   Genes: TD01GL000714 or TD01GL003287

72. succinyl-CoA:(R)-malate CoA-transferase (R10641), EC 2.8.3.20
   D-Malate + Succinyl-CoA <=> (R)-Malyl-CoA + Succinate  (cytosol)
   Genes: TD01GL000714 or TD01GL003287

73. succinate:H+ symporter;transport of succinate;succinate transporter (TRANS-RXN-121)
   2 H+ [periplasm] + Succinate [periplasm] <=> 2 H+ [cytosol] + Succinate [cytosol]
   Genes: TD01GL002946

74. L-proline trans-4-hydroxylase (RXN490-3641), EC 1.14.11.57
   2-Oxoglutarate + O2 + L-Proline => trans-4-hydroxy-L-proline + CO2 + Succinate  (cytosol)
   Genes: TD01GL003173

75. RXN-14103
   2-HYDROXYGLUTARIC_ACID + FAD + H+ <=> 2-Oxoglutarate + FADH2  (cytosol)
   Genes: TD01GL002178

76. rxn07840 (RXN-18394), EC 1.14.11.55
   2-Oxoglutarate + ectoine + O2 => CO2 + 5-hydroxyectoine + Succinate  (cytosol)
   Genes: TD01GL003173

77. (2S,3S)-3-methylphenylalanine:2-oxoglutarate aminotransferase (R10845), EC 2.6.1.57, 2.6.1.107
   2-Oxoglutarate + (2S,3S)-3-Methylphenylalanine <=> (3S)-2-Oxo-3-phenylbutanoate + L-Glutamate  (cytosol)
   Genes: TD01GL001646

78. ribosomal protein S6 modification (RXN0-6726)
   ATP + L-Glutamate + a [protein] C-terminal L-glutamate => ADP + CPD0-2471 + H+ + phosphate  (cytosol)
   Genes: TD01GL001343

79. glutamyl-Q tRNA(Asp) synthetase (RXN0-5422)
   ATP + L-Glutamate + a queuosine34 in tRNA => AMP + Diphosphate + 2 H+ + a tRNA containing glutamylated queuosine  (cytosol)
   Genes: TD01GL000378

80. L-glutamate:tRNAGlx ligase (AMP-forming) (6.1.1.24-RXN), EC 6.1.1.24
   ATP + L-Glutamate + GLX-tRNAs => AMP + GLUTAMYL-GLX-TRNAS + Diphosphate  (cytosol)
   Genes: TD01GL001051

81. gamma-F420-2:alpha-L-glutamate ligase (RXN-8087), EC 6.3.2.32
   ATP + L-Glutamate + oxidized factor 420-2 => ADP + coenzyme alpha-F420-3 + H+ + phosphate  (cytosol)
   Genes: TD01GL001343

82. glutamate dehydrogenase (ferredoxin) (RXN-12878)
   H2O + L-Glutamate + 2 Oxidized-ferredoxins => 2-Oxoglutarate + ammonium + 2 H+ + 2 Reduced-ferredoxins  (cytosol)
   Genes: TD01GL000729

83. tRNA cytosine32 2-sulfurtransferase (TRNA-S-TRANSFERASE-RXN)
   ATP + 16S rRNA cytosine + C15812 + H+ + 2 Reduced-ferredoxins => 2-Thiocytosine-32-In-tRNAs + AMP + -Cys- + 2 Oxidized-ferredoxins + Diphosphate  (cytosol)
   Genes: TD01GL003046

84. L-glutamate:H+ symporter (TRANS-RXN-162)
   L-Glutamate [periplasm] + 2 H+ [periplasm] <=> L-Glutamate [cytosol] + 2 H+ [cytosol]
   Genes: TD01GL001240

85. selenocysteine lyase (SELENOCYSTEINE-LYASE-RXN), EC 4.4.1.16
   A(H2) + L-selenocysteine => an oxidized electron carrier + L-Alanine + 2 H+ + selenide  (cytosol)
   Genes: TD01GL001339

86. hydroperoxidase;catalase-peroxidase (RXN-8667), EC 1.11.1.21
   A(H2) + Hydrogen peroxide => an oxidized electron carrier + 2 H2O  (cytosol)
   Genes: TD01GL003441

87. R11947, EC 1.13.11.18
   S-Sulfinatoglutathione + H2O <=> Reduced glutathione + Sulfite  (cytosol)

88. 2-hydroxyethyldisulfide reductase (RXN0-6256)
   2-hydroxyethyldisulfide + 2 Reduced glutathione => 2 2-mercaptoethanol + Oxidized glutathione  (cytosol)
   Genes: TD01GL001002 or TD01GL003027

89. glutathione:NAD+ oxidoreductase (R00094), EC 1.8.1.7
   2 Reduced glutathione + NAD+ <=> NADH + Oxidized glutathione + H+  (cytosol)
   Genes: TD01GL001861

90. S-glutathionyl-hydroquinone reductase (RXN0-7010), EC 1.8.5.7
   6-(glutathion-S-yl)-2-methylhydroquinone + Reduced glutathione => toluquinol + Oxidized glutathione  (cytosol)
   Genes: TD01GL000902

91. bromoacetate dehalogenase (RXN0-6549)
   bromoacetate + Reduced glutathione => bromide + S-(acet-2-yl)-glutathione + H+  (cytosol)
   Genes: TD01GL002192

92. S-adenosyl-L-methionine:glutathione methyltransferase (RXN-19922)
   Reduced glutathione + S-Adenosyl-L-methionine => S-Adenosyl-L-homocysteine + H+ + S-methylglutathione  (cytosol)
   Genes: TD01GL003319 or TD01GL000121

93. peroxiredoxin (RXN-20693)
   Alkyl-Hydro-Peroxides + 2 Reduced glutathione => Alcohols + H2O + Oxidized glutathione  (cytosol)
   Genes: TD01GL002952

94. R11736, EC 1.14.14.45
   1-(1H-indol-3-yl)-2-aci-nitroethane + Reduced glutathione <=> S-[(E)-N-Hydroxy(indol-3-yl)acetimidoyl]-L-glutathione + H2O  (cytosol)

95. R11739, EC 1.14.14.45
   1-aci-Nitro-2-phenylethane + Reduced glutathione <=> S-[(Z)-N-Hydroxy(phenyl)acetimidoyl]-L-glutathione + H2O  (cytosol)

96. 5-methylcytosine deaminase (RXN-14197), EC 3.5.4.1
   H2O + 5-methylcytosine + H+ => ammonium + Thymine  (cytosol)
   Genes: TD01GL003351

97. dihydropyrimidine dehydrogenase (RXN0-6565), EC 1.3.1.1
   5,6-dihydrothymine + NAD+ <=> NADH + H+ + Thymine  (cytosol)
   Genes: TD01GL003346 or TD01GL003347

98. CTP:2,3,4-saturated L-phosphatidate cytidylyltransferase (RXN0-5515), EC 2.7.7.41
   2-3-4-Saturated-L-Phosphatidates + CTP + H+ => CDP-1,2-diglyceride + Diphosphate  (cytosol)
   Genes: TD01GL000528

99. nucleoside diphosphate kinase;ribonucleoside-diphosphate kinase (NUCLEOSIDE-DIP-KIN-RXN), EC 2.7.4.6
   ATP + Nucleoside-Diphosphates => ADP + Nucleoside-Triphosphates  (cytosol)
   Genes: TD01GL000661

100. nucleoside triphosphate pyrophosphohydrolase (NUCLEOTIDE-PYROPHOSPHATASE-RXN), EC 3.6.1.9
   H2O + Nucleoside-Triphosphates => Nucleoside-Monophosphates + Diphosphate + H+  (cytosol)
   Genes: TD01GL002219

101. 3'-nucleotidase;nucleoside 3'-monophosphate phosphatase (3-NUCLEOTID-RXN), EC 3.1.3.6
   3-Phosphomonucleotides + H2O => phosphate + Ribonucleosides  (cytosol)
   Genes: TD01GL002927

102. glucosaminate ammonia-lyase (4.3.1.21-RXN), EC 4.3.1.9
   2-amino-2-deoxy-D-gluconate => 2-dehydro-3-deoxy-D-gluconate + ammonium  (cytosol)
   Genes: TD01GL002426

103. carbapenemase;beta-lactamase;penicillinase;PSE-4 beta-lactamase (BETA-LACTAMASE-RXN), EC 3.5.2.6
   Beta-Lactams + H2O => CPD-8550 + H+  (cytosol)
   Genes: TD01GL000214 or TD01GL001616

104. 23S rRNA m5U1939 methyltransferase (RXN-11601), EC 2.1.1.190
   23S-rRNA-uracil-1939 + S-Adenosyl-L-methionine => 23S-rRNA 5-methyluridine + S-Adenosyl-L-homocysteine + H+  (cytosol)
   Genes: TD01GL002221

105. sarcosine oxidase (RXN-8673), EC 1.4.3.19
   H2O + O2 + sarcosine => Glyoxylate + Hydrogen peroxide + methylamine  (cytosol)
   Genes: TD01GL003211

106. 3',5'-nucleoside bisphosphate phosphatase (RXN-16009), EC 3.1.3.97
   H2O + Nucleoside-3-5-bisphosphate => Nucleoside-Monophosphates + phosphate  (cytosol)
   Genes: TD01GL000764

107. 23S rRNA m2G2445 methyltransferase (RXN-11574), EC 2.1.1.173
   23S-rRNA-guanine-2445 + S-Adenosyl-L-methionine => 23S-RRNA-N2-METHYLGUANINE2445 + S-Adenosyl-L-homocysteine + H+  (cytosol)
   Genes: TD01GL001122

108. phenylalanyl-tRNAmdashprotein transferase (RXN-17848), EC 2.3.2.6
   Charged-PHE-tRNAs + (2S)-2,6-diammoniohexanoyl => L-phenylalanyl-L-lysyl-Protein + PHE-tRNAs + H+  (cytosol)
   Genes: TD01GL001112

109. alanyl aminopeptidase (3.4.11.2-RXN), EC 3.4.11.14, 3.4.11.2
   H2O + Peptide-with-N-terminal-Alanine => L-Alanine + N-Terminal amino acid  (cytosol)
   Genes: TD01GL002368

110. butanoate-CoA ligase (RXN-19193), EC 6.2.1.2
   ATP + butanoate + CoA => AMP + Butanoyl-CoA + Diphosphate  (cytosol)
   Genes: TD01GL000570

111. tRNA U34 hydroxylase (RXN0-7349)
   O2 + 2 a tRNA uridine34 => 2 5-HYDROXYU34-TRNA  (cytosol)
   Genes: TD01GL003626

112. phenylacetyl-CoA thioesterase (RXN0-7104)
   H2O + Phenylacetyl-CoA => CoA + Phenylacetic acid + H+  (cytosol)
   Genes: TD01GL003532

113. 2-phenylacetamide amidohydrolase (RXN-12492)
   H2O + 2-phenylacetamide <=> ammonium + Phenylacetic acid  (cytosol)
   Genes: TD01GL002427

114. 23S rRNA pseudouridine2604 synthase (RXN-11835), EC 5.4.99.21
   23S-rRNA-uridine2604 => 23S-rRNA-pseudouridine2604  (cytosol)
   Genes: TD01GL002216

115. tRNA Um32 methyltransferase (RXN-11867), EC 2.1.1.200
   S-Adenosyl-L-methionine + Uridine32-in-tRNA => 2'-O-methyluridine-containing rRNA + S-Adenosyl-L-homocysteine + H+  (cytosol)
   Genes: TD01GL002062 or TD01GL000666

116. (S)-NADHX dehydratase (RXN0-6727), EC 4.2.1.136
   ADP + (S)-NADHX => AMP + NADH + H+ + phosphate  (cytosol)
   Genes: TD01GL002381

117. 3-phosphohydroxypyruvate phosphatase (RXN0-6562)
   3-Phosphohydroxypyruvate + H2O => Hydroxypyruvate + phosphate  (cytosol)
   Genes: TD01GL001022

118. asparagine racemase (RXN-20896), EC 5.1.1.10
   L-Asparagine <=> D-asparagine  (cytosol)
   Genes: TD01GL002444

119. 16S rRNA m2G966 methyltransferase (RXN0-6515), EC 2.1.1.171
   16S-rRNA-guanine-966 + S-Adenosyl-L-methionine => 16S-rRNA-N2-methylguanine966 + S-Adenosyl-L-homocysteine + H+  (cytosol)
   Genes: TD01GL000497

120. dGMP 5'-phosphate phosphohydrolase;dGMP phosphatase (RXN-14142), EC 3.1.3.89
   H2O + DGMP => Deoxyguanosine + phosphate  (cytosol)
   Genes: TD01GL002927

121. 5-fluorocytosine deaminase (RXN-14129), EC 3.5.4.1
   5-fluorocytosine + H2O + H+ => ammonium + 5-fluorouracil  (cytosol)
   Genes: TD01GL003351

122. alanyl aminopeptidase (RXN0-5195)
   H2O + General-Protein-Substrates => 2 H+ + 2 C-terminal proteinogenic amino-acid residue  (cytosol)
   Genes: TD01GL002368

123. 16S rRNA m3U1498 methyltransferase (RXN-11598), EC 2.1.1.193
   16S rRNA uracil + S-Adenosyl-L-methionine => 16S rRNA containing N3-methylated uridine + S-Adenosyl-L-homocysteine + H+  (cytosol)
   Genes: TD01GL000033

124. D-alanyl-D-alanine carboxypeptidase (RXN-19256), EC 3.4.16.4
   H2O + N-acetyl-muramoyl-(L-alanyl-gamma-D-glutamyl-L-lysyl-D-alanyl-D-alanine) <=> N-acetyl-muramoyl-(L-alanyl-gamma-D-glutamyl-L-lysyl-D-alanine) + D-Alanine  (cytosol)
   Genes: TD01GL001567

125. D-alanyl-D-alanine carboxypeptidase (RXN-19253), EC 3.4.16.4
   L-alanyl-gamma-D-glutamyl-L-lysyl-D-alanyl-D-alanine + H2O <=> L-alanyl-gamma-D-glutamyl-L-lysyl-D-alanine + D-Alanine  (cytosol)
   Genes: TD01GL000214

126. D-alanine oxidase (RXN-8672), EC 1.4.3.19
   H2O + D-Alanine + O2 => ammonium + Hydrogen peroxide + Pyruvate  (cytosol)
   Genes: TD01GL003211

127. D-alanyl-D-alanine carboxypeptidase (RXN-19249), EC 3.4.16.4
   H2O + Nalpha,Nepsilon-diacetyl-lysyl-D-alanyl-D-alanine <=> Nalpha,Nepsilon-diacetyl-lysyl-D-alanine + D-Alanine + H+  (cytosol)
   Genes: TD01GL001567 or TD01GL000214

128. 23S rRNA 2'-O-ribose C2498 methyltransferase (RXN-11589), EC 2.1.1.186
   23S-rRNA-cytidine-2498 + S-Adenosyl-L-methionine => 23S-rRNA-2-O-methylcytidine2498 + S-Adenosyl-L-homocysteine + H+  (cytosol)
   Genes: TD01GL001306

129. DNA-formamidopyrimidine glycosylase (3.2.2.23-RXN), EC 3.2.2.23
   H2O + DNA-containing-diamino-hydro-formamidops => 2,6-diamino-4-hydroxy-5-(N-methyl)formamidopyrimidine + DNA with removed adenine mismatch leaving an AP site  (cytosol)
   Genes: TD01GL000510

130. isoaspartyl dipeptide hydrolase;isoaspartyl dipeptidase (RXN0-3241), EC 3.4.19.5
   CPD-12991 + H2O => Amino-Acids-20 + L-Aspartate  (cytosol)
   Genes: TD01GL002686

131. aspartate racemase (ASPARTATE-RACEMASE-RXN), EC 5.1.1.13
   L-Aspartate => D-aspartate  (cytosol)
   Genes: TD01GL001003

132. L-Aspartate:2-oxoglutarate aminotransferase (PREPHENATE-ASP-TRANSAMINE-RXN), EC 2.6.1.78
   L-arogenate + Oxaloacetate <=> L-Aspartate + Prephenate  (cytosol)
   Genes: TD01GL001646

133. aspartate transport;L-aspartate:H+ symporter;transport of L-aspartate (TRANS-RXN-122A)
   L-Aspartate [periplasm] + 2 H+ [periplasm] <=> L-Aspartate [cytosol] + 2 H+ [cytosol]
   Genes: TD01GL002946 or TD01GL001240

134. tRNA 2-selenouridine synthase (RXN0-2281)
   H2O + Geranyl diphosphate + Selenophosphate + a 5-[(methylamino)methyl]-2-thiouridine34 in tRNA => (2E)-3,7-dimethylocta-2,6-diene-1-thiol + Mnm5Se2U-containing-tRNAs + Diphosphate + phosphate  (cytosol)
   Genes: TD01GL003192

135. peptidoglycan lytic endotransglycosylase (RXN-17392)
   a mature peptidoglycan (meso-diaminopimelate containing) => a mature peptidoglycan with (L-alanyl-gamma-D-glutamyl-meso-2,6-diaminopimeloyl-D-alanine) tetrapeptide + a mature peptidoglycan strand (non-reducing terminus)  (cytosol)
   Genes: TD01GL002635 or TD01GL002363 or TD01GL001768 or TD01GL001565

136. tRNA pseudouridine38-40 synthase (TRNA-PSEUDOURIDINE-SYNTHASE-I-RXN), EC 5.4.99.12
   a tRNA uridine38-40 => a pseudouridine38-40 in tRNA  (cytosol)
   Genes: TD01GL001632

137. glyoxalase III (RXN0-7173)
   H2O + glyoxal => Glycolate + H+  (cytosol)
   Genes: TD01GL003120

138. glycolate dehydrogenase (RXN0-7229), EC 1.1.99.14
   ETR-Quinones + Glycolate => ETR-Quinols + Glyoxylate  (cytosol)
   Genes: TD01GL003030 or TD01GL003032 or TD01GL003031

139. periplasmic protein-L-methionine-(R)-S-oxide reductase (RXN-17663)
   ETR-Quinols + (2S)-2-amino-4-[(R)-methylsulfinyl]butanoic acid residue => H2O + ETR-Quinones + Protein-L-methionine  (cytosol)
   Genes: TD01GL000812 or TD01GL000813

140. choline dehydrogenase (RXN0-7230), EC 1.1.99.1
   Choline + ETR-Quinones => Betaine aldehyde + ETR-Quinols  (cytosol)
   Genes: TD01GL002123

141. periplasmic protein-L-methionine-(S)-S-oxide reductase (RXN-17652)
   ETR-Quinols + (2S)-2-amino-4-[(S)-methylsulfinyl]butanoic acid residue => H2O + ETR-Quinones + Protein-L-methionine  (cytosol)
   Genes: TD01GL000812 or TD01GL000813

142. (S)-2-hydroxybutanoate dehydrogenase (RXN0-7227)
   (S)-2-hydroxybutanoate + ETR-Quinones => 2-Oxobutanoate + ETR-Quinols  (cytosol)
   Genes: TD01GL000070 or TD01GL001814